One subsystem of 374930.9 (emmamglass/PATHGENN), a genome-scale metabolic model of Haemophilus influenzae PittEE: 3 reactions and 4 genes.
The model file names no subsystems; reactions are grouped by the subsystem or pathway that their identifiers have in BiGG, VMH, KEGG or MetaCyc, so a group may be only a fragment of its pathway.
Identifiers like hip:CGSHiEE_03340 are KEGG genes, often of other species, which seem to stand in for this genome's matching genes.

reaction | equation | compartment | EC | gene rule | PMID
Glutamate Racemase | L-Glutamate <=> D-Glutamate | cytosol | 5.1.1.3 | hip:CGSHiEE_03340 | -
UDP-N-acetylmuramoyl-L-alanine:D-glutamate ligase(ADP-forming) | UDP-N-acetylmuramoyl-L-alanine + D-Glutamate + ATP => UDP-N-acetylmuramoyl-L-alanyl-D-glutamate + ADP + Phosphate + H+ | cytosol | 6.3.2.9 | hip:CGSHiEE_06370 | -
UDP-N-acetylmuramate:L-alanine ligase (ADP-forming) | ATP + L-Alanine + UDP-MurNAc => ADP + Phosphate + H+ + UDP-N-acetylmuramoyl-L-alanine | cytosol | 6.3.2.8 | hip:CGSHiEE_06355 or cpor:BED41_07550 | -

Genes: hip:CGSHiEE_06370, hip:CGSHiEE_03340, hip:CGSHiEE_06355, cpor:BED41_07550

Subsystem: D-Glutamine and D-glutamate metabolism